One subsystem of EMBL GEMs Acaricomes phytoseiuli DSM 14247, a genome-scale metabolic model of Acaricomes phytoseiuli DSM 14247: 13 reactions and 15 genes.
The model file names no subsystems; reactions are grouped by the subsystem or pathway that their identifiers have in BiGG, VMH, KEGG or MetaCyc, so a group may be only a fragment of its pathway.

1. Aspartate kinase, EC 2.7.2.4
   L-Aspartate + ATP <=> 4-Phospho-L-aspartate + ADP  (cytosol)
   Genes: WP_018135368.1

2. Aspartate-semialdehyde dehydrogenase, EC 1.2.1.11
   L-Aspartate 4-semialdehyde + NADP+ + Phosphate <=> 4-Phospho-L-aspartate + H+ + NADPH  (cytosol)
   Genes: WP_018134599.1

3. L-allo-threonine dehydrogenase, EC 1.1.1.381
   L-Allo-threonine + NADP+ <=> L-2-Amino-3-oxobutanoate + H+ + NADPH  (cytosol)
   Genes: WP_018135818.1 or WP_043568150.1

4. Homoserine dehydrogenase (NADPH), EC 1.1.1.3
   L-Homoserine + NADP+ <=> L-Aspartate 4-semialdehyde + H+ + NADPH  (cytosol)
   Genes: WP_018135790.1

5. Dihydrodipicolinate synthase
   L-Aspartate 4-semialdehyde + Pyruvate => 2,3-Dihydrodipicolinate + H+ + 2 H2O  (cytosol)
   Genes: WP_018135553.1

6. Dihydrodipicolinate reductase (NADPH), EC 1.3.1.26
   2,3-Dihydrodipicolinate + H+ + NADPH => NADP+ + 2,3,4,5-Tetrahydrodipicolinate  (cytosol)
   Genes: WP_018135548.1

7. Tetrahydrodipicolinate succinylase, EC 2.3.1.117
   H2O + Succinyl-CoA + 2,3,4,5-Tetrahydrodipicolinate => CoA + N-Succinyl-2-L-amino-6-oxoheptanedioate  (cytosol)
   Genes: WP_018134535.1

8. Succinyldiaminopimelate transaminase, EC 2.6.1.17
   2-Oxoglutarate + N-Succinyl-LL-2,6-diaminoheptanedioate <=> L-Glutamate + N-Succinyl-2-L-amino-6-oxoheptanedioate  (cytosol)
   Genes: WP_083906548.1

9. Homoserine kinase, EC 2.7.1.39
   ATP + L-Homoserine => ADP + H+ + O-Phospho-L-homoserine  (cytosol)
   Genes: WP_018135788.1

10. Threonine synthase, EC 4.2.3.1
   H2O + O-Phospho-L-homoserine => Phosphate + L-Threonine  (cytosol)
   Genes: WP_051064547.1

11. Succinyl-diaminopimelate desuccinylase, EC 3.5.1.18
   H2O + N-Succinyl-LL-2,6-diaminoheptanedioate => LL-2,6-Diaminoheptanedioate + Succinate  (cytosol)
   Genes: WP_018134534.1 or WP_083906494.1

12. Diaminopimelate epimerase, EC 5.1.1.7
   LL-2,6-Diaminoheptanedioate <=> Meso-2,6-Diaminoheptanedioate  (cytosol)
   Genes: WP_018135568.1

13. Diaminopimelate decarboxylase, EC 4.1.1.20
   Meso-2,6-Diaminoheptanedioate + H+ => CO2 + L-Lysine  (cytosol)
   Genes: WP_083906633.1

Subsystem: Threonine and Lysine Metabolism